Metabolic pathways - Eubacterium siraeum V10Sc8a (part 1 of 4)
KEGG pathway esr01100
Organism: Eubacterium siraeum V10Sc8a (Prokaryotes > Bacteria > Clostridia > unclassified Oscillospiraceae)
The steps and any description are KEGG's general ones. This genome's genes are matched to them by orthology.
Class: Pathway map

## Fatty acid biosynthesis, elongation (module M00083, complete in this genome)
1) Acetyl-[acyl-carrier protein] + Malonyl-[acyl-carrier protein] <=> Acetoacetyl-[acp]. Acetyl-[acyl-carrier protein] + Malonyl-[acyl-carrier protein] <=> Acetoacetyl-[acp] + CO2 + Acyl-carrier protein (R04355, EC 2.3.1.179). Catalysed by 3-oxoacyl-[acyl-carrier-protein] synthase II: ES1_25800.
2) Acetoacetyl-[acp] <=> (3R)-3-Hydroxybutanoyl-[acyl-carrier protein]. (3R)-3-Hydroxybutanoyl-[acyl-carrier protein] + NADP+ <=> Acetoacetyl-[acp] + NADPH + H+ (R04533, EC 1.1.1.100). Catalysed by 3-oxoacyl-[acyl-carrier protein] reductase: ES1_18760, ES1_25810.
3) (3R)-3-Hydroxybutanoyl-[acyl-carrier protein] <=> But-2-enoyl-[acyl-carrier protein]. (3R)-3-Hydroxybutanoyl-[acyl-carrier protein] <=> But-2-enoyl-[acyl-carrier protein] + H2O (R04428, EC 4.2.1.59). Catalysed by 3-hydroxyacyl-[acyl-carrier-protein] dehydratase: ES1_25780.
4) But-2-enoyl-[acyl-carrier protein] <=> Butyryl-[acp]. Butyryl-[acp] + NAD+ <=> But-2-enoyl-[acyl-carrier protein] + NADH + H+ (R04429, EC 1.3.1.9). Catalysed by enoyl-[acyl-carrier protein] reductase II: ES1_25820.
5) Butyryl-[acp] + Malonyl-[acyl-carrier protein] <=> 3-Oxohexanoyl-[acp]. Butyryl-[acp] + Malonyl-[acyl-carrier protein] <=> 3-Oxohexanoyl-[acp] + CO2 + Acyl-carrier protein (R04952, EC 2.3.1.179). Catalysed by 3-oxoacyl-[acyl-carrier-protein] synthase II: ES1_25800.
6) 3-Oxohexanoyl-[acp] <=> (3R)-3-Hydroxyhexanoyl-[acyl-carrier protein]. (3R)-3-Hydroxyhexanoyl-[acyl-carrier protein] + NADP+ <=> 3-Oxohexanoyl-[acp] + NADPH + H+ (R04953, EC 1.1.1.100). Catalysed by 3-oxoacyl-[acyl-carrier protein] reductase: ES1_18760, ES1_25810.
7) (3R)-3-Hydroxyhexanoyl-[acyl-carrier protein] <=> trans-Hex-2-enoyl-[acp]. (3R)-3-Hydroxyhexanoyl-[acyl-carrier protein] <=> trans-Hex-2-enoyl-[acp] + H2O (R04954, EC 4.2.1.59). Catalysed by 3-hydroxyacyl-[acyl-carrier-protein] dehydratase: ES1_25780.
8) trans-Hex-2-enoyl-[acp] <=> Hexanoyl-[acp]. Hexanoyl-[acp] + NAD+ <=> trans-Hex-2-enoyl-[acp] + NADH + H+ (R04955, EC 1.3.1.9). Catalysed by enoyl-[acyl-carrier protein] reductase II: ES1_25820.
9) Hexanoyl-[acp] + Malonyl-[acyl-carrier protein] <=> 3-Oxooctanoyl-[acp]. Hexanoyl-[acp] + Malonyl-[acyl-carrier protein] <=> 3-Oxooctanoyl-[acp] + CO2 + Acyl-carrier protein (R04957, EC 2.3.1.179). Catalysed by 3-oxoacyl-[acyl-carrier-protein] synthase II: ES1_25800.
10) 3-Oxooctanoyl-[acp] <=> (3R)-3-Hydroxyoctanoyl-[acyl-carrier protein]. (3R)-3-Hydroxyoctanoyl-[acyl-carrier protein] + NADP+ <=> 3-Oxooctanoyl-[acp] + NADPH + H+ (R04536, EC 1.1.1.100). Catalysed by 3-oxoacyl-[acyl-carrier protein] reductase: ES1_18760, ES1_25810.
11) (3R)-3-Hydroxyoctanoyl-[acyl-carrier protein] <=> trans-Oct-2-enoyl-[acp]. (3R)-3-Hydroxyoctanoyl-[acyl-carrier protein] <=> trans-Oct-2-enoyl-[acp] + H2O (R04537, EC 4.2.1.59). Catalysed by 3-hydroxyacyl-[acyl-carrier-protein] dehydratase: ES1_25780.
12) trans-Oct-2-enoyl-[acp] <=> Octanoyl-[acp]. Octanoyl-[acp] + NAD+ <=> trans-Oct-2-enoyl-[acp] + NADH + H+ (R04958, EC 1.3.1.9). Catalysed by enoyl-[acyl-carrier protein] reductase II: ES1_25820.
13) Octanoyl-[acp] + Malonyl-[acyl-carrier protein] <=> 3-Oxodecanoyl-[acp]. Octanoyl-[acp] + Malonyl-[acyl-carrier protein] <=> 3-Oxodecanoyl-[acp] + CO2 + Acyl-carrier protein (R04960, EC 2.3.1.179). Catalysed by 3-oxoacyl-[acyl-carrier-protein] synthase II: ES1_25800.
14) 3-Oxodecanoyl-[acp] <=> (3R)-3-Hydroxydecanoyl-[acyl-carrier protein]. (3R)-3-Hydroxydecanoyl-[acyl-carrier protein] + NADP+ <=> 3-Oxodecanoyl-[acp] + NADPH (R04534, EC 1.1.1.100). Catalysed by 3-oxoacyl-[acyl-carrier protein] reductase: ES1_18760, ES1_25810.
15) (3R)-3-Hydroxydecanoyl-[acyl-carrier protein] <=> trans-Dec-2-enoyl-[acp]. (3R)-3-Hydroxydecanoyl-[acyl-carrier protein] <=> trans-Dec-2-enoyl-[acp] + H2O (R04535, EC 4.2.1.59). Catalysed by 3-hydroxyacyl-[acyl-carrier-protein] dehydratase: ES1_25780.
16) trans-Dec-2-enoyl-[acp] <=> Decanoyl-[acp]. Decanoyl-[acp] + NAD+ <=> trans-Dec-2-enoyl-[acp] + NADH + H+ (R04961, EC 1.3.1.9). Catalysed by enoyl-[acyl-carrier protein] reductase II: ES1_25820.
17) Decanoyl-[acp] + Malonyl-[acyl-carrier protein] <=> 3-Oxododecanoyl-[acp]. Decanoyl-[acp] + Malonyl-[acyl-carrier protein] <=> 3-Oxododecanoyl-[acp] + CO2 + Acyl-carrier protein (R04963, EC 2.3.1.179). Catalysed by 3-oxoacyl-[acyl-carrier-protein] synthase II: ES1_25800.
18) 3-Oxododecanoyl-[acp] <=> (3R)-3-Hydroxydodecanoyl-[acyl-carrier protein]. (3R)-3-Hydroxydodecanoyl-[acyl-carrier protein] + NADP+ <=> 3-Oxododecanoyl-[acp] + NADPH + H+ (R04964, EC 1.1.1.100). Catalysed by 3-oxoacyl-[acyl-carrier protein] reductase: ES1_18760, ES1_25810.
19) (3R)-3-Hydroxydodecanoyl-[acyl-carrier protein] <=> trans-Dodec-2-enoyl-[acp]. (3R)-3-Hydroxydodecanoyl-[acyl-carrier protein] <=> trans-Dodec-2-enoyl-[acp] + H2O (R04965, EC 4.2.1.59). Catalysed by 3-hydroxyacyl-[acyl-carrier-protein] dehydratase: ES1_25780.
20) trans-Dodec-2-enoyl-[acp] <=> Dodecanoyl-[acyl-carrier protein]. Dodecanoyl-[acyl-carrier protein] + NAD+ <=> trans-Dodec-2-enoyl-[acp] + NADH + H+ (R04724, EC 1.3.1.9). Catalysed by enoyl-[acyl-carrier protein] reductase II: ES1_25820.
21) Dodecanoyl-[acyl-carrier protein] + Malonyl-[acyl-carrier protein] <=> 3-Oxotetradecanoyl-[acp]. Dodecanoyl-[acyl-carrier protein] + Malonyl-[acyl-carrier protein] <=> 3-Oxotetradecanoyl-[acp] + CO2 + Acyl-carrier protein (R04726, EC 2.3.1.179). Catalysed by 3-oxoacyl-[acyl-carrier-protein] synthase II: ES1_25800.
22) 3-Oxotetradecanoyl-[acp] <=> (3R)-3-Hydroxytetradecanoyl-[acyl-carrier protein]. (3R)-3-Hydroxytetradecanoyl-[acyl-carrier protein] + NADP+ <=> 3-Oxotetradecanoyl-[acp] + NADPH + H+ (R04566, EC 1.1.1.100). Catalysed by 3-oxoacyl-[acyl-carrier protein] reductase: ES1_18760, ES1_25810.
23) (3R)-3-Hydroxytetradecanoyl-[acyl-carrier protein] <=> trans-Tetradec-2-enoyl-[acp]. (3R)-3-Hydroxytetradecanoyl-[acyl-carrier protein] <=> trans-Tetradec-2-enoyl-[acp] + H2O (R04568, EC 4.2.1.59). Catalysed by 3-hydroxyacyl-[acyl-carrier-protein] dehydratase: ES1_25780.
24) trans-Tetradec-2-enoyl-[acp] <=> Tetradecanoyl-[acp]. Tetradecanoyl-[acp] + NAD+ <=> trans-Tetradec-2-enoyl-[acp] + NADH + H+ (R04966, EC 1.3.1.9). Catalysed by enoyl-[acyl-carrier protein] reductase II: ES1_25820.
25) Tetradecanoyl-[acp] + Malonyl-[acyl-carrier protein] <=> 3-Oxohexadecanoyl-[acp]. Tetradecanoyl-[acp] + Malonyl-[acyl-carrier protein] <=> 3-Oxohexadecanoyl-[acp] + CO2 + Acyl-carrier protein (R04968, EC 2.3.1.179). Catalysed by 3-oxoacyl-[acyl-carrier-protein] synthase II: ES1_25800.
26) 3-Oxohexadecanoyl-[acp] <=> (3R)-3-Hydroxypalmitoyl-[acyl-carrier protein]. (3R)-3-Hydroxypalmitoyl-[acyl-carrier protein] + NADP+ <=> 3-Oxohexadecanoyl-[acp] + NADPH + H+ (R04543, EC 1.1.1.100). Catalysed by 3-oxoacyl-[acyl-carrier protein] reductase: ES1_18760, ES1_25810.
27) (3R)-3-Hydroxypalmitoyl-[acyl-carrier protein] <=> trans-Hexadec-2-enoyl-[acp]. (3R)-3-Hydroxypalmitoyl-[acyl-carrier protein] <=> trans-Hexadec-2-enoyl-[acp] + H2O (R04544, EC 4.2.1.59). Catalysed by 3-hydroxyacyl-[acyl-carrier-protein] dehydratase: ES1_25780.
28) trans-Hexadec-2-enoyl-[acp] <=> Hexadecanoyl-[acp]. Hexadecanoyl-[acp] + NAD+ <=> trans-Hexadec-2-enoyl-[acp] + NADH + H+ (R04969, EC 1.3.1.9). Catalysed by enoyl-[acyl-carrier protein] reductase II: ES1_25820.

## Valine/isoleucine biosynthesis, pyruvate => valine / 2-oxobutanoate => isoleucine (module M00019, complete in this genome)
1) Pyruvate <=> (S)-2-Acetolactate. (S)-2-Acetolactate + CO2 <=> 2 Pyruvate (R00226, EC 2.2.1.6). Catalysed by acetolactate synthase I/II/III large subunit: ES1_04230, ES1_09870; acetolactate synthase I/III small subunit: ES1_04220, ES1_09860.
2) (S)-2-Acetolactate <=> 3-Hydroxy-3-methyl-2-oxobutanoic acid (R05071, EC 1.1.1.86). Catalysed by ketol-acid reductoisomerase: ES1_09850.
3) 3-Hydroxy-3-methyl-2-oxobutanoic acid => (R)-2,3-Dihydroxy-3-methylbutanoate. (R)-2,3-Dihydroxy-3-methylbutanoate + NADP+ <=> 3-Hydroxy-3-methyl-2-oxobutanoic acid + NADPH + H+ (R04440, EC 1.1.1.86). Catalysed by ketol-acid reductoisomerase: ES1_09850.
Alternative to steps 2-3: (S)-2-Acetolactate => (R)-2,3-Dihydroxy-3-methylbutanoate. (R)-2,3-Dihydroxy-3-methylbutanoate + NADP+ <=> (S)-2-Acetolactate + NADPH + H+ (R04439, EC 1.1.1.86). Catalysed by ketol-acid reductoisomerase: ES1_09850.
4) (R)-2,3-Dihydroxy-3-methylbutanoate <=> 3-Methyl-2-oxobutanoic acid. (R)-2,3-Dihydroxy-3-methylbutanoate <=> 3-Methyl-2-oxobutanoic acid + H2O (R04441, EC 4.2.1.9). Catalysed by dihydroxy-acid dehydratase: ES1_17480.
5) 3-Methyl-2-oxobutanoic acid <=> L-Valine. L-Valine + 2-Oxoglutarate <=> 3-Methyl-2-oxobutanoic acid + L-Glutamate (R01214, EC 2.6.1.42). Catalysed by branched-chain amino acid aminotransferase: ES1_03840.
6) New starting compound: 2-Oxobutanoate <=> (S)-2-Aceto-2-hydroxybutanoate. Pyruvate + 2-Oxobutanoate <=> (S)-2-Aceto-2-hydroxybutanoate + CO2 (R08648, EC 2.2.1.6). Catalysed by acetolactate synthase I/II/III large subunit: ES1_04230, ES1_09870; acetolactate synthase I/III small subunit: ES1_04220, ES1_09860.
7) (S)-2-Aceto-2-hydroxybutanoate <=> (R)-3-Hydroxy-3-methyl-2-oxopentanoate (R05069, EC 1.1.1.86). Catalysed by ketol-acid reductoisomerase: ES1_09850.
8) (R)-3-Hydroxy-3-methyl-2-oxopentanoate => (R)-2,3-Dihydroxy-3-methylpentanoate. (R)-2,3-Dihydroxy-3-methylpentanoate + NADP+ <=> (R)-3-Hydroxy-3-methyl-2-oxopentanoate + NADPH + H+ (R05068, EC 1.1.1.86). Catalysed by ketol-acid reductoisomerase: ES1_09850.
9) (R)-2,3-Dihydroxy-3-methylpentanoate <=> (S)-3-Methyl-2-oxopentanoic acid. (R)-2,3-Dihydroxy-3-methylpentanoate <=> (S)-3-Methyl-2-oxopentanoic acid + H2O (R05070, EC 4.2.1.9). Catalysed by dihydroxy-acid dehydratase: ES1_17480.
10) (S)-3-Methyl-2-oxopentanoic acid <=> L-Isoleucine. L-Isoleucine + 2-Oxoglutarate <=> (S)-3-Methyl-2-oxopentanoic acid + L-Glutamate (R02199, EC 2.6.1.42). Catalysed by branched-chain amino acid aminotransferase: ES1_03840.

## Pentose phosphate pathway, non-oxidative phase, fructose-6P => ribose-5P (module M00007, complete in this genome)
1) D-Fructose 6-phosphate + D-Glyceraldehyde 3-phosphate <=> D-Erythrose 4-phosphate + D-Xylulose 5-phosphate (R01067, EC 2.2.1.1). Catalysed by transketolase: ES1_01950, ES1_01960.
2) D-Erythrose 4-phosphate + D-Fructose 6-phosphate <=> Sedoheptulose 7-phosphate + D-Glyceraldehyde 3-phosphate. Sedoheptulose 7-phosphate + D-Glyceraldehyde 3-phosphate <=> D-Erythrose 4-phosphate + D-Fructose 6-phosphate (R08575, EC 2.2.1.2). Catalysed by transaldolase: ES1_17350.
3) Sedoheptulose 7-phosphate + D-Glyceraldehyde 3-phosphate <=> D-Ribose 5-phosphate + D-Xylulose 5-phosphate (R01641, EC 2.2.1.1). Catalysed by transketolase: ES1_01950, ES1_01960.
4) D-Xylulose 5-phosphate <=> D-Ribulose 5-phosphate. D-Ribulose 5-phosphate <=> D-Xylulose 5-phosphate (R01529, EC 5.1.3.1). Catalysed by ribulose-phosphate 3-epimerase: ES1_25660.
5) D-Ribulose 5-phosphate <=> D-Ribose 5-phosphate. D-Ribose 5-phosphate <=> D-Ribulose 5-phosphate (R01056, EC 5.3.1.6). Catalysed by ribose 5-phosphate isomerase B: ES1_04370.

## Fatty acid biosynthesis, initiation (module M00082, complete in this genome)
1) Acetyl-CoA <=> Malonyl-CoA. ATP + Acetyl-CoA + HCO3- <=> ADP + Orthophosphate + Malonyl-CoA (R00742, EC 6.4.1.2). Catalysed by acetyl-CoA carboxylase, biotin carboxylase subunit: ES1_25770; acetyl-CoA carboxylase carboxyl transferase subunit alpha: ES1_25750; acetyl-CoA carboxylase carboxyl transferase subunit beta: ES1_25760; acetyl-CoA carboxylase biotin carboxyl carrier protein: ES1_25790.
2) Malonyl-CoA <=> Malonyl-[acyl-carrier protein]. Malonyl-CoA + Acyl-carrier protein <=> CoA + Malonyl-[acyl-carrier protein] (R01626, EC 2.3.1.39). Catalysed by [acyl-carrier-protein] S-malonyltransferase: ES1_25840.
3) From the substrate of step 1: Acetyl-CoA <=> Acetyl-[acyl-carrier protein]. Reaction R01624. No gene is listed for this step.
4) Acetyl-[acyl-carrier protein] + Malonyl-[acyl-carrier protein] <=> Acetoacetyl-[acp]. Reaction R04355 (ES1_25800), as in step 1 of module M00083.
Alternative to steps 3-4: Acetyl-CoA + Malonyl-[acyl-carrier protein] <=> Acetoacetyl-[acp]. Acetyl-CoA + Malonyl-[acyl-carrier protein] <=> Acetoacetyl-[acp] + CoA + CO2 (R10707, EC 2.3.1.180). Catalysed by 3-oxoacyl-[acyl-carrier-protein] synthase III: ES1_25830.

## Glycogen biosynthesis, glucose-1P => glycogen/starch (module M00854, complete in this genome)
1) D-Glucose 1-phosphate <=> UDP-glucose. UTP + D-Glucose 1-phosphate <=> Diphosphate + UDP-glucose (R00289, EC 2.7.7.9). Catalysed by UTP--glucose-1-phosphate uridylyltransferase: ES1_07540.
2) UDP-glucose <=> Amylose. Reaction R00292. No gene is listed for this step.
3) From the substrate of step 1: D-Glucose 1-phosphate <=> ADP-glucose. ATP + D-Glucose 1-phosphate <=> Diphosphate + ADP-glucose (R00948, EC 2.7.7.27). Catalysed by glucose-1-phosphate adenylyltransferase: ES1_11150, ES1_11160.
4) ADP-glucose <=> Amylose. ADP-glucose + Amylose <=> ADP + Amylose (R02421, EC 2.4.1.21). Catalysed by starch synthase: ES1_10280.
5) Amylose <=> Starch (R02110, EC 2.4.1.18). Catalysed by 1,4-alpha-glucan branching enzyme: ES1_11140.

## Thiamine salvage pathway, HMP/HET => TMP (module M00899, complete in this genome)
1) 5-(2-Hydroxyethyl)-4-methylthiazole <=> 4-Methyl-5-(2-phosphooxyethyl)thiazole. ATP + 5-(2-Hydroxyethyl)-4-methylthiazole <=> ADP + 4-Methyl-5-(2-phosphooxyethyl)thiazole (R04448, EC 2.7.1.50). Catalysed by hydroxyethylthiazole kinase: ES1_06640.
2) New starting compound: 4-Amino-5-hydroxymethyl-2-methylpyrimidine <=> 4-Amino-2-methyl-5-(phosphooxymethyl)pyrimidine. ATP + 4-Amino-5-hydroxymethyl-2-methylpyrimidine <=> ADP + 4-Amino-2-methyl-5-(phosphooxymethyl)pyrimidine (R03471, EC 2.7.1.49). Catalysed by hydroxymethylpyrimidine/phosphomethylpyrimidine kinase: ES1_22400.
3) 4-Amino-2-methyl-5-(phosphooxymethyl)pyrimidine <=> 4-Amino-5-hydroxymethyl-2-methylpyrimidine diphosphate. ATP + 4-Amino-2-methyl-5-(phosphooxymethyl)pyrimidine <=> ADP + 4-Amino-5-hydroxymethyl-2-methylpyrimidine diphosphate (R04509, EC 2.7.4.7). Catalysed by hydroxymethylpyrimidine/phosphomethylpyrimidine kinase: ES1_22400.
4) 4-Amino-5-hydroxymethyl-2-methylpyrimidine diphosphate + 4-Methyl-5-(2-phosphooxyethyl)thiazole <=> Thiamin monophosphate. 4-Amino-5-hydroxymethyl-2-methylpyrimidine diphosphate + 4-Methyl-5-(2-phosphooxyethyl)thiazole <=> Diphosphate + Thiamin monophosphate (R03223, EC 2.5.1.3). Catalysed by thiamine-phosphate pyrophosphorylase: ES1_22410.

## Proline biosynthesis, glutamate => proline (module M00015, complete in this genome)
1) L-Glutamate <=> L-Glutamyl 5-phosphate. ATP + L-Glutamate <=> ADP + L-Glutamyl 5-phosphate (R00239, EC 2.7.2.11). Catalysed by glutamate 5-kinase: ES1_03470.
2) L-Glutamyl 5-phosphate <=> L-Glutamate 5-semialdehyde. L-Glutamate 5-semialdehyde + Orthophosphate + NADP+ <=> L-Glutamyl 5-phosphate + NADPH + H+ (R03313, EC 1.2.1.41). Catalysed by glutamate-5-semialdehyde dehydrogenase: ES1_03460.
3) L-Glutamate 5-semialdehyde <=> (S)-1-Pyrroline-5-carboxylate. L-Glutamate 5-semialdehyde <=> (S)-1-Pyrroline-5-carboxylate + H2O (R03314). Non-enzymatic.
4) (S)-1-Pyrroline-5-carboxylate <=> L-Proline. L-Proline + NADP+ <=> (S)-1-Pyrroline-5-carboxylate + NADPH + H+ (R01251, EC 1.5.1.2). Catalysed by pyrroline-5-carboxylate reductase: ES1_01010.

## UDP-Glc biosynthesis, Glc => UDP-Glc (module M00549, complete in this genome)
1) alpha-D-Glucose <=> alpha-D-Glucose 6-phosphate. ATP + alpha-D-Glucose <=> ADP + alpha-D-Glucose 6-phosphate (R01786, EC 2.7.1.2). Catalysed by glucokinase: ES1_01100, ES1_17470.
2) alpha-D-Glucose 6-phosphate <=> D-Glucose 1-phosphate. D-Glucose 1-phosphate <=> alpha-D-Glucose 6-phosphate (R00959, EC 5.4.2.2). Catalysed by phosphoglucomutase: ES1_08860.
3) D-Glucose 1-phosphate <=> UDP-glucose. Reaction R00289 (ES1_07540), as in step 1 of module M00854.

## Arginine biosynthesis, ornithine => arginine (module M00844, complete in this genome)
1) Carbamoyl phosphate + L-Ornithine <=> L-Citrulline. Carbamoyl phosphate + L-Ornithine <=> Orthophosphate + L-Citrulline (R01398, EC 2.1.3.3). Catalysed by ornithine carbamoyltransferase: ES1_15520.
2) L-Citrulline + L-Aspartate <=> N-(L-Arginino)succinate. ATP + L-Citrulline + L-Aspartate <=> AMP + Diphosphate + N-(L-Arginino)succinate (R01954, EC 6.3.4.5). Catalysed by argininosuccinate synthase: ES1_15450.
3) N-(L-Arginino)succinate <=> L-Arginine + Fumarate. N-(L-Arginino)succinate <=> Fumarate + L-Arginine (R01086, EC 4.3.2.1). Catalysed by argininosuccinate lyase: ES1_15460.

## Cysteine biosynthesis, serine => cysteine (module M00021, complete in this genome)
1) L-Serine <=> O-Acetyl-L-serine. L-Serine + Acetyl-CoA <=> O-Acetyl-L-serine + CoA (R00586, EC 2.3.1.30). Catalysed by serine O-acetyltransferase: ES1_03280.
2) O-Acetyl-L-serine + Hydrogen sulfide <=> L-Cysteine. O-Acetyl-L-serine + Hydrogen sulfide <=> L-Cysteine + Acetate (R00897, EC 2.5.1.47). Catalysed by cysteine synthase: ES1_25600.

## Glycogen degradation, glycogen => glucose-6P (module M00855, complete in this genome)
1) Starch <=> D-Glucose 1-phosphate. Starch + Orthophosphate <=> Amylose + D-Glucose 1-phosphate (R02111, EC 2.4.1.1). Catalysed by glycogen phosphorylase: ES1_08320, ES1_10570, ES1_19800; 4-alpha-glucanotransferase: ES1_08150, ES1_10560; pullulanase: ES1_10630.
2) D-Glucose 1-phosphate <=> D-Glucose 6-phosphate (R08639, EC 5.4.2.2). Catalysed by phosphoglucomutase: ES1_08860.

## UDP-Galf biosynthesis, UDP-Glc => UDP-Galf (module M01004, complete in this genome)
1) UDP-glucose <=> UDP-alpha-D-galactose (R00291, EC 5.1.3.2). Catalysed by UDP-glucose 4-epimerase: ES1_16660, ES1_22690.
2) UDP-alpha-D-galactose <=> UDP-alpha-D-galactofuranose (R00505, EC 5.4.99.9). Catalysed by UDP-galactopyranose mutase: ES1_08200, ES1_22670.

## Reductive pentose phosphate cycle (Calvin cycle) (module M00165, partly present)
1) CO2 + D-Ribulose 1,5-bisphosphate <=> 3-Phospho-D-glycerate. Reaction R00024. No gene is listed for this step.
2) 3-Phospho-D-glycerate <=> 3-Phospho-D-glyceroyl phosphate. ATP + 3-Phospho-D-glycerate <=> ADP + 3-Phospho-D-glyceroyl phosphate (R01512, EC 2.7.2.3). Catalysed by phosphoglycerate kinase: ES1_08450.
3) 3-Phospho-D-glyceroyl phosphate <=> D-Glyceraldehyde 3-phosphate. D-Glyceraldehyde 3-phosphate + Orthophosphate + NAD+ <=> 3-Phospho-D-glyceroyl phosphate + NADH + H+ (R01061, EC 1.2.1.12). Catalysed by glyceraldehyde 3-phosphate dehydrogenase (phosphorylating): ES1_19200.
4) D-Glyceraldehyde 3-phosphate <=> Glycerone phosphate (R01015, EC 5.3.1.1). Catalysed by triosephosphate isomerase (TIM): ES1_08440.
5) D-Glyceraldehyde 3-phosphate + Glycerone phosphate <=> D-Fructose 1,6-bisphosphate. D-Fructose 1,6-bisphosphate <=> Glycerone phosphate + D-Glyceraldehyde 3-phosphate (R01068, EC 4.1.2.13). Catalysed by fructose-bisphosphate aldolase, class II: ES1_19480.
6) D-Fructose 1,6-bisphosphate <=> D-Fructose 6-phosphate. Reaction R00762. No gene is listed for this step.
7) D-Fructose 6-phosphate + D-Glyceraldehyde 3-phosphate <=> D-Erythrose 4-phosphate + D-Xylulose 5-phosphate. Reaction R01067 (ES1_01950, ES1_01960), as in step 1 of module M00007.
8) D-Erythrose 4-phosphate + Glycerone phosphate <=> Sedoheptulose 1,7-bisphosphate. Sedoheptulose 1,7-bisphosphate <=> Glycerone phosphate + D-Erythrose 4-phosphate (R01829, EC 4.1.2.13). Catalysed by fructose-bisphosphate aldolase, class II: ES1_19480.
9) From the product of step 7: D-Erythrose 4-phosphate + D-Fructose 6-phosphate <=> Sedoheptulose 7-phosphate + D-Glyceraldehyde 3-phosphate. Reaction R08575 (ES1_17350), as in step 2 of module M00007.
10) From the product of step 8: Sedoheptulose 1,7-bisphosphate <=> Sedoheptulose 7-phosphate. Reaction R01845. No gene is listed for this step.
11) Sedoheptulose 7-phosphate + D-Glyceraldehyde 3-phosphate <=> D-Ribose 5-phosphate + D-Xylulose 5-phosphate. Reaction R01641 (ES1_01950, ES1_01960), as in step 3 of module M00007.
12) D-Ribose 5-phosphate <=> D-Ribulose 5-phosphate. Reaction R01056 (ES1_04370), as in step 5 of module M00007.
13) From the product of step 11: D-Xylulose 5-phosphate <=> D-Ribulose 5-phosphate. Reaction R01529 (ES1_25660), as in step 4 of module M00007.
14) D-Ribulose 5-phosphate <=> D-Ribulose 1,5-bisphosphate. Reaction R01523. No gene is listed for this step.

## Histidine biosynthesis, PRPP => histidine (module M00026, partly present)
1) 5-Phospho-alpha-D-ribose 1-diphosphate <=> 1-(5-Phospho-D-ribosyl)-ATP. 1-(5-Phospho-D-ribosyl)-ATP + Diphosphate <=> ATP + 5-Phospho-alpha-D-ribose 1-diphosphate (R01071, EC 2.4.2.17). Catalysed by ATP phosphoribosyltransferase: ES1_21990; ATP phosphoribosyltransferase regulatory subunit: ES1_22000.
2) 1-(5-Phospho-D-ribosyl)-ATP <=> Phosphoribosyl-AMP. Reaction R04035. No gene is listed for this step.
3) Phosphoribosyl-AMP <=> 5-(5-Phospho-D-ribosylaminoformimino)-1-(5-phosphoribosyl)-imidazole-4-carboxamide. Phosphoribosyl-AMP + H2O <=> 5-(5-Phospho-D-ribosylaminoformimino)-1-(5-phosphoribosyl)-imidazole-4-carboxamide (R04037, EC 3.5.4.19). Catalysed by phosphoribosyl-AMP cyclohydrolase: ES1_21900.
4) 5-(5-Phospho-D-ribosylaminoformimino)-1-(5-phosphoribosyl)-imidazole-4-carboxamide <=> N-(5'-Phospho-D-1'-ribulosylformimino)-5-amino-1-(5''-phospho-D-ribosyl)-4-imidazolecarboxamide (R04640, EC 5.3.1.16). Catalysed by phosphoribosylformimino-5-aminoimidazole carboxamide ribotide isomerase: ES1_21930.
5) N-(5'-Phospho-D-1'-ribulosylformimino)-5-amino-1-(5''-phospho-D-ribosyl)-4-imidazolecarboxamide <=> D-erythro-1-(Imidazol-4-yl)glycerol 3-phosphate. N-(5'-Phospho-D-1'-ribulosylformimino)-5-amino-1-(5''-phospho-D-ribosyl)-4-imidazolecarboxamide + L-Glutamine <=> D-erythro-1-(Imidazol-4-yl)glycerol 3-phosphate + 1-(5'-Phosphoribosyl)-5-amino-4-imidazolecarboxamide + L-Glutamate (R04558, EC 4.3.2.10). Catalysed by imidazole glycerol-phosphate synthase subunit HisF: ES1_21910; imidazole glycerol-phosphate synthase subunit HisH: ES1_21950.
6) D-erythro-1-(Imidazol-4-yl)glycerol 3-phosphate <=> 3-(Imidazol-4-yl)-2-oxopropyl phosphate. D-erythro-1-(Imidazol-4-yl)glycerol 3-phosphate <=> 3-(Imidazol-4-yl)-2-oxopropyl phosphate + H2O (R03457, EC 4.2.1.19). Catalysed by imidazoleglycerol-phosphate dehydratase: ES1_21960.
7) 3-(Imidazol-4-yl)-2-oxopropyl phosphate <=> L-Histidinol phosphate. L-Histidinol phosphate + 2-Oxoglutarate <=> 3-(Imidazol-4-yl)-2-oxopropyl phosphate + L-Glutamate (R03243, EC 2.6.1.9). Catalysed by histidinol-phosphate aminotransferase: ES1_21970.
8) L-Histidinol phosphate <=> L-Histidinol. L-Histidinol phosphate + H2O <=> L-Histidinol + Orthophosphate (R03013, EC 3.1.3.15). Catalysed by histidinol-phosphatase (PHP family): ES1_16280.
9) L-Histidinol <=> L-Histidinal. L-Histidinol + NAD+ <=> L-Histidinal + NADH + H+ (R03012, EC 1.1.1.23). Catalysed by histidinol dehydrogenase: ES1_21980.
10) L-Histidinal <=> L-Histidine. L-Histidinal + H2O + NAD+ <=> L-Histidine + NADH + H+ (R01163, EC 1.1.1.23). Catalysed by histidinol dehydrogenase: ES1_21980.

## De novo purine biosynthesis, PRPP + glutamine => IMP (module M00048, partly present)
1) 5-Phospho-alpha-D-ribose 1-diphosphate + L-Glutamine <=> 5-Phosphoribosylamine. 5-Phosphoribosylamine + Diphosphate + L-Glutamate <=> L-Glutamine + 5-Phospho-alpha-D-ribose 1-diphosphate + H2O (R01072, EC 2.4.2.14). Catalysed by amidophosphoribosyltransferase: ES1_23920.
2) 5-Phosphoribosylamine <=> 5'-Phosphoribosylglycinamide. ATP + 5-Phosphoribosylamine + Glycine <=> ADP + Orthophosphate + 5'-Phosphoribosylglycinamide (R04144, EC 6.3.4.13). Catalysed by phosphoribosylamine---glycine ligase: ES1_24010.
3) 5'-Phosphoribosylglycinamide <=> 5'-Phosphoribosyl-N-formylglycinamide. 10-Formyltetrahydrofolate + 5'-Phosphoribosylglycinamide <=> Tetrahydrofolate + 5'-Phosphoribosyl-N-formylglycinamide (R04325, EC 2.1.2.2). Catalysed by phosphoribosylglycinamide formyltransferase 1: ES1_23950.
4) 5'-Phosphoribosyl-N-formylglycinamide <=> 2-(Formamido)-N1-(5'-phosphoribosyl)acetamidine. ATP + 5'-Phosphoribosyl-N-formylglycinamide + L-Glutamine + H2O <=> ADP + Orthophosphate + 2-(Formamido)-N1-(5'-phosphoribosyl)acetamidine + L-Glutamate (R04463, EC 6.3.5.3). Catalysed by phosphoribosylformylglycinamidine synthase: ES1_13890.
5) 2-(Formamido)-N1-(5'-phosphoribosyl)acetamidine <=> Aminoimidazole ribotide. ATP + 2-(Formamido)-N1-(5'-phosphoribosyl)acetamidine <=> ADP + Orthophosphate + Aminoimidazole ribotide (R04208, EC 6.3.3.1). Catalysed by phosphoribosylformylglycinamidine cyclo-ligase: ES1_23940.
6) Aminoimidazole ribotide <=> 5-Carboxyamino-1-(5-phospho-D-ribosyl)imidazole. Reaction R07404. No gene is listed for this step.
7) 5-Carboxyamino-1-(5-phospho-D-ribosyl)imidazole <=> 1-(5-Phospho-D-ribosyl)-5-amino-4-imidazolecarboxylate (R07405, EC 5.4.99.18). Catalysed by 5-(carboxyamino)imidazole ribonucleotide mutase: ES1_23900.
8) 1-(5-Phospho-D-ribosyl)-5-amino-4-imidazolecarboxylate <=> 1-(5'-Phosphoribosyl)-5-amino-4-(N-succinocarboxamide)-imidazole. Reaction R04591. No gene is listed for this step.
9) 1-(5'-Phosphoribosyl)-5-amino-4-(N-succinocarboxamide)-imidazole <=> 1-(5'-Phosphoribosyl)-5-amino-4-imidazolecarboxamide. 1-(5'-Phosphoribosyl)-5-amino-4-(N-succinocarboxamide)-imidazole <=> Fumarate + 1-(5'-Phosphoribosyl)-5-amino-4-imidazolecarboxamide (R04559, EC 4.3.2.2). Catalysed by adenylosuccinate lyase: ES1_24290.
10) 1-(5'-Phosphoribosyl)-5-amino-4-imidazolecarboxamide <=> 1-(5'-Phosphoribosyl)-5-formamido-4-imidazolecarboxamide. 10-Formyltetrahydrofolate + 1-(5'-Phosphoribosyl)-5-amino-4-imidazolecarboxamide <=> Tetrahydrofolate + 1-(5'-Phosphoribosyl)-5-formamido-4-imidazolecarboxamide (R04560, EC 2.1.2.3). Catalysed by phosphoribosylaminoimidazolecarboxamide formyltransferase / IMP cyclohydrolase: ES1_23970.
11) 1-(5'-Phosphoribosyl)-5-formamido-4-imidazolecarboxamide <=> IMP. IMP + H2O <=> 1-(5'-Phosphoribosyl)-5-formamido-4-imidazolecarboxamide (R01127, EC 3.5.4.10). Catalysed by phosphoribosylaminoimidazolecarboxamide formyltransferase / IMP cyclohydrolase: ES1_23970; IMP cyclohydrolase: ES1_23960.

## Glycolysis (Embden-Meyerhof pathway), glucose => pyruvate (module M00001, partly present)
1) alpha-D-Glucose <=> alpha-D-Glucose 6-phosphate. Reaction R01786 (ES1_01100, ES1_17470), as in step 1 of module M00549.
2) alpha-D-Glucose 6-phosphate <=> D-Fructose 6-phosphate (R13199, EC 5.3.1.9). Catalysed by glucose-6-phosphate isomerase: ES1_14350.
3) D-Fructose 6-phosphate <=> D-Fructose 1,6-bisphosphate. ATP + D-Fructose 6-phosphate <=> ADP + D-Fructose 1,6-bisphosphate (R00756, EC 2.7.1.11). Catalysed by 6-phosphofructokinase 1: ES1_01030; ATP-dependent phosphofructokinase / diphosphate-dependent phosphofructokinase: ES1_17320, ES1_26030.
4) D-Fructose 1,6-bisphosphate <=> Glycerone phosphate + D-Glyceraldehyde 3-phosphate. Reaction R01068 (ES1_19480), as in step 5 of module M00165.
5) Glycerone phosphate <=> D-Glyceraldehyde 3-phosphate. Reaction R01015 (ES1_08440), as in step 4 of module M00165.
6) D-Glyceraldehyde 3-phosphate <=> 3-Phospho-D-glyceroyl phosphate. Reaction R01061 (ES1_19200), as in step 3 of module M00165.
7) 3-Phospho-D-glyceroyl phosphate <=> 3-Phospho-D-glycerate. Reaction R01512 (ES1_08450), as in step 2 of module M00165.
8) 3-Phospho-D-glycerate <=> 2-Phospho-D-glycerate. 2-Phospho-D-glycerate <=> 3-Phospho-D-glycerate (R01518, EC 5.4.2.12). Catalysed by 2,3-bisphosphoglycerate-independent phosphoglycerate mutase: ES1_08430; 2,3-bisphosphoglycerate-independent phosphoglycerate mutase: ES1_14490.
9) 2-Phospho-D-glycerate <=> Phosphoenolpyruvate. Reaction R00658. No gene is listed for this step.
